One subsystem of AGORA2 Enterococcus faecalis TX0027, a genome-scale metabolic model of Enterococcus faecalis TX0027, version 2.01: 24 reactions and 34 genes.

reaction | equation | compartment | EC | gene rule | PMID
5-dehydro-D-gluconate reductase | 5-Dehydro-D-gluconate + H+ + NADPH <=> D-gluconate + NADP+ | cytosol | 1.1.1.69 | WP_002355302.1 | -
Gluconate dehydratase | D-gluconate => 2-Dehydro-3-deoxy-D-gluconate + H2O | cytosol | 4.2.1.39 | HMPREF9501_RS11695 | -
gluconokinase | ATP + D-gluconate => 6-Phospho-D-gluconate + ADP + H+ | cytosol | 2.7.1.12 | HMPREF9501_RS18665 or HMPREF9501_RS18665 | -
6-phosphogluconate dehydratase | 6-Phospho-D-gluconate => 2-Dehydro-3-deoxy-D-gluconate 6-phosphate + H2O | cytosol | 4.2.1.12 | - | -
2-dehydro-3-deoxy-phosphogluconate aldolase | 2-Dehydro-3-deoxy-D-gluconate 6-phosphate => Glyceraldehyde 3-phosphate + Pyruvate | cytosol | 4.1.2.14 | - | -
2-Deoxy-D-ribose-5-phosphate acetaldehyde-lyase | 2-deoxy-D-ribose 5-phosphate(2-) <=> Acetaldehyde + Glyceraldehyde 3-phosphate | cytosol | 4.1.2.4 | HMPREF9501_RS09745 | -
Transketolase | alpha-D-Ribose 5-phosphate + D-xylulose 5-phosphate(2-) <=> Glyceraldehyde 3-phosphate + Sedoheptulose 7-phosphate | cytosol | 2.2.1.1 | 749498.3.299_42.peg | -
Transketolase | D-Erythrose 4-phosphate + D-xylulose 5-phosphate(2-) <=> D-Fructose 6-phosphate + Glyceraldehyde 3-phosphate | cytosol | 2.2.1.1 | 749498.3.299_42.peg | -
ATPSedoheptulose 7-phosphate 1-phosphotransferase | ATP + Sedoheptulose 7-phosphate => ADP + H+ + Sedoheptulose 1,7-bisphosphate | cytosol | 2.7.1.11 | HMPREF9501_RS18525 or HMPREF9501_RS08945 | -
Sedoheptulose 1,7-bisphosphate D-glyceraldehyde-3-phosphate-lyase | Sedoheptulose 1,7-bisphosphate <=> Dihydroxyacetone phosphate + D-Erythrose 4-phosphate | cytosol | 4.1.2.13 | HMPREF9501_RS14480 | -
Phosphogluconate Dehydrogenase | 6-Phospho-D-gluconate + NADP+ => CO2 + NADPH + D-ribulose 5-phosphate(2-) | cytosol | 1.1.1.351, 1.1.1.44 | 749498.3.2307_18.peg or 749498.3.2940_18.peg | -
Ribulose 5-Phosphate 3-Epimerase | D-ribulose 5-phosphate(2-) <=> D-xylulose 5-phosphate(2-) | cytosol | 5.1.3.1 | (HMPREF9501_RS15160 or WP_002354925.1 or HMPREF9501_RS04825) or (WP_002356893.1 or HMPREF9501_RS11520) | -
Ribose-5-Phosphate Isomerase | alpha-D-Ribose 5-phosphate <=> D-ribulose 5-phosphate(2-) | cytosol | 5.3.1.6 | 749498.3.1202_39.peg | -
Deoxyribokinase | ATP + 2-deoxy-D-ribose => 2-deoxy-D-ribose 5-phosphate(2-) + ADP + H+ | cytosol | 2.7.1.15 | HMPREF9501_RS09345 or WP_002365270.1 | -
2-Deoxy-D-Ribose 1-Phosphate 1, 5-Phosphomutase Ec:5.4.2.7 | 2-Deoxy-D-ribose 1-phosphate <=> 2-deoxy-D-ribose 5-phosphate(2-) | cytosol | 5.4.2.7 | WP_002356179.1 or HMPREF9501_RS09700 | -
glucose 6-phosphate dehydrogenase | D-Glucose 6-phosphate + NADP+ => 6-phospho-D-glucono-1,5-lactone + H+ + NADPH | cytosol | - | HMPREF9501_RS18325 or WP_002355906.1 | -
6-Phosphogluconolactonase | 6-phospho-D-glucono-1,5-lactone + H2O => 6-Phospho-D-gluconate + H+ | cytosol | 3.1.1.31 | 749498.3.542_32.peg | -
Glucose dehydrogenase (ubiquinone-8 as acceptor) | D-glucose [extracellular space] + H2O [extracellular space] + Ubiquinone-8 [cytosol] => D-gluconate [extracellular space] + H+ [extracellular space] + Ubiquinol-8 [cytosol] | several | - | - | -
ATP:Sedoheptulose 1-Phosphotransferase | Sedoheptulose + ATP <=> Sedoheptulose 1-phosphate + ADP + H+ | cytosol | 2.7.1.3 | HMPREF9501_RS09775 | -
Phosphopentomutase | alpha-D-Ribose 1-phosphate <=> alpha-D-Ribose 5-phosphate | cytosol | 5.4.2.-, 5.4.2.2, 5.4.2.7 | (HMPREF9501_RS09700 or WP_002356179.1) or (WP_002355844.1 or HMPREF9501_RS15360 or HMPREF9501_RS17990 or WP_002399356.1) | -
Phosphoribosylpyrophosphate Synthetase | ATP + alpha-D-Ribose 5-phosphate <=> AMP + H+ + 5-Phospho-alpha-D-ribose 1-diphosphate | cytosol | 2.7.6.1 | WP_002381060.1 or HMPREF9501_RS15725 or HMPREF9501_RS15365 | -
Ribokinase | ATP + D-ribose => ADP + H+ + alpha-D-Ribose 5-phosphate | cytosol | 2.7.1.15 | HMPREF9501_RS09345 or WP_002365270.1 | -
D-Ribulokinase | ATP + D-ribulose => ADP + H+ + D-ribulose 5-phosphate(2-) | cytosol | 2.7.1.47 | WP_002365073.1 or HMPREF9501_RS14050 | -
Xylulokinase | ATP + D-xylulose => ADP + H+ + D-xylulose 5-phosphate(2-) | cytosol | 2.7.1.17 | HMPREF9501_RS09255 | -

Subsystem: Pentose phosphate pathway